EMBL GEMs Acinetobacter radioresistens DSM 6976 NBRC 102413 CIP 103788: Tyrosine, Tryptophan, and Phenylalanine Metabolism
Organism: Acinetobacter radioresistens DSM 6976 NBRC 102413 CIP 103788
20 reactions and 25 genes.
The model file names no subsystems; reactions are grouped by the subsystem or pathway that their identifiers have in BiGG, VMH, KEGG or MetaCyc, so a group may be only a fragment of its pathway.

1. 3-deoxy-D-arabino-heptulosonate 7-phosphate synthetase (DDPA), EC 2.5.1.54
   D-Erythrose 4-phosphate + H2O + Phosphoenolpyruvate → 2-Dehydro-3-deoxy-D-arabino-heptonate 7-phosphate + Phosphate  (cytosol)
   Genes: WP_005020086.1 or WP_005025814.1

2. 3-dehydroquinate synthase (DHQS), EC 4.2.3.4
   2-Dehydro-3-deoxy-D-arabino-heptonate 7-phosphate → 3-Dehydroquinate + Phosphate  (cytosol)
   Genes: WP_005024217.1

3. 3-dehydroquinate dehydratase, irreversible (DHQTi), EC 4.2.1.10
   3-Dehydroquinate → 3-Dehydroshikimate + H2O  (cytosol)
   Genes: WP_005014473.1

4. Shikimate dehydrogenase (SHK3Dr), EC 1.1.1.282
   3-Dehydroshikimate + H+ + NADPH ⇌ NADP+ + Shikimate  (cytosol)
   Genes: WP_005024384.1

5. Shikimate kinase (SHKK), EC 2.7.1.71
   ATP + Shikimate → ADP + H+ + Shikimate 5-phosphate  (cytosol)
   Genes: WP_005024215.1

6. 3-phosphoshikimate 1-carboxyvinyltransferase (PSCVT), EC 2.5.1.19
   Phosphoenolpyruvate + Shikimate 5-phosphate ⇌ 5-O-(1-Carboxyvinyl)-3-phosphoshikimate + Phosphate  (cytosol)
   Genes: WP_005026703.1

7. Chorismate synthase (CHORS), EC 4.2.3.5
   5-O-(1-Carboxyvinyl)-3-phosphoshikimate → Chorismate + Phosphate  (cytosol)
   Genes: WP_005025706.1

8. Anthranilate synthase (ANS), EC 4.1.3.27
   Chorismate + L-Glutamine → Anthranilate + L-Glutamate + H+ + Pyruvate  (cytosol)
   Genes: WP_005015125.1 and WP_005023013.1

9. Anthranilate phosphoribosyltransferase (ANPRT), EC 2.4.2.18
   Anthranilate + 5-Phospho-alpha-D-ribose 1-diphosphate → Diphosphate + N-(5-Phospho-D-ribosyl)anthranilate  (cytosol)
   Genes: WP_005025217.1 or DOM24_RS08885 [WP_005026710_1]

10. Phosphoribosylanthranilate isomerase (irreversible) (PRAIi), EC 5.3.1.24
   N-(5-Phospho-D-ribosyl)anthranilate → 1-(2-Carboxyphenylamino)-1-deoxy-D-ribulose 5-phosphate  (cytosol)
   Genes: WP_005021360.1

11. Indole-3-glycerol-phosphate synthase (IGPS), EC 4.1.1.48
   1-(2-Carboxyphenylamino)-1-deoxy-D-ribulose 5-phosphate + H+ → C'-(3-Indolyl)-glycerol 3-phosphate + CO2 + H2O  (cytosol)
   Genes: WP_005025215.1

12. Tryptophan synthase (indoleglycerol phosphate) (TRPS1), EC 4.2.1.20
   C'-(3-Indolyl)-glycerol 3-phosphate + L-Serine → Glyceraldehyde 3-phosphate + H2O + L-Tryptophan  (cytosol)
   Genes: trpB [WP_005018505_1] and WP_005021373.1

13. Tryptophan synthase (indoleglycerol phosphate) (TRPS3), EC 4.2.1.20
   C'-(3-Indolyl)-glycerol 3-phosphate → Glyceraldehyde 3-phosphate + Indole  (cytosol)
   Genes: WP_005021373.1

14. Tryptophan synthase (indole) (TRPS2), EC 4.2.1.20
   Indole + L-Serine → H2O + L-Tryptophan  (cytosol)
   Genes: trpB [WP_005018505_1] or WP_005020146.1

15. Phenylalanine transaminase (PHETA1), EC 2.6.1.9
   2-Oxoglutarate + L-Phenylalanine ⇌ L-Glutamate + Phenylpyruvate  (cytosol)
   Genes: WP_005019381.1 or DOM24_RS02190 [WP_005023402_1] or WP_005023964.1 or WP_005024002.1 or WP_005025811.1 or WP_005026672.1

16. Tyrosine transaminase (TYRTA), EC 2.6.1.1, 2.6.1.5, 2.6.1.57
   2-Oxoglutarate + L-Tyrosine ⇌ 3-(4-Hydroxyphenyl)pyruvate + L-Glutamate  (cytosol)
   Genes: WP_005019381.1 or WP_005023964.1 or WP_005024002.1 or WP_005025811.1 or WP_005026672.1

17. Chorismate mutase (CHORM), EC 5.4.99.5
   Chorismate → Prephenate  (cytosol)
   Genes: WP_005026705.1

18. Prephenate dehydrogenase (PPND), EC 1.3.1.12
   NAD+ + Prephenate → 3-(4-Hydroxyphenyl)pyruvate + CO2 + NADH  (cytosol)
   Genes: WP_005026703.1

19. Prephenate dehydratase (PPNDH), EC 4.2.1.91
   H+ + Prephenate → CO2 + H2O + Phenylpyruvate  (cytosol)
   Genes: WP_005026705.1

20. Indole 3 pyruvate decarboxylase (INDPYRD), EC 4.1.1.74
   H+ + Indolepyruvate ⇌ CO2 + Indole 3 acetaldehyde  (cytosol)
   Genes: WP_005025308.1